Lactococcus_lactis_subsp._lactis_Il1403_SEED_model (yw595/SEED): Methane metabolism
Organism: Lactococcus lactis subsp. lactis Il1403
3 reactions and 3 genes.
The model file names no subsystems; reactions are grouped by the subsystem or pathway that their identifiers have in BiGG, VMH, KEGG or MetaCyc, so a group may be only a fragment of its pathway.

reaction | equation | compartment | EC | gene rule | PMID
D-Fructose-1,6-bisphosphate D-glyceraldehyde-3-phosphate-lyase | D-fructose-1,6-bisphosphate <-> Glycerone-phosphate + Glyceraldehyde3-phosphate | cytosol | 4.1.2.13 | peg.1956 | -
D-Fructose-1,6-bisphosphate 1-phosphohydrolase | H2O + D-fructose-1,6-bisphosphate -> Phosphate + H+ + D-fructose-6-phosphate | cytosol | 3.1.3.11 | peg.265 | -
ATP:D-fructose-6-phosphate 1-phosphotransferase | ATP + D-fructose-6-phosphate <-> ADP + D-fructose-1,6-bisphosphate | cytosol | 2.7.1.11 | peg.1368 | -

Genes: peg.1956, peg.265, peg.1368